One subsystem of SRR9220645.asm1 (Gibbons-Lab/2021_microbiome_course_data), a genome-scale metabolic model of an organism or community that the file does not name: 25 reactions and 19 genes.
The model file names no subsystems; reactions are grouped by the subsystem or pathway that their identifiers have in BiGG, VMH, KEGG or MetaCyc, so a group may be only a fragment of its pathway.

reaction | equation | compartment | EC | gene rule | PMID
O acetylhomoserine  thiol  lyase | O Acetyl L homoserine + Hydrogen sulfide → Acetate + H+ + L-Homocysteine | cytosol | 2.5.1.49 | k141_165_3 | -
Metb1 (rev) | O Acetyl L homoserine + L-Cysteine ⇌ Acetate + L-Cystathionine + H+ | cytosol | 2.5.1.48 | k141_165_3 | -
Cystathionine g lyase | L-Cystathionine + H2O → 2-Oxobutanoate + L-Cysteine + Ammonium | cytosol | 4.4.1.1 | k141_15_1 or k141_165_3 | -
O-succinylhomoserine lyase (L-cysteine) | L-Cysteine + O-Succinyl-L-homoserine → L-Cystathionine + H+ + Succinate | cytosol | 2.5.1.48 | k141_15_1 or k141_165_3 | -
Cystathionine b-lyase | L-Cystathionine + H2O → L-Homocysteine + Ammonium + Pyruvate | cytosol | 4.4.1.8 | k141_122_52 or k141_15_1 or k141_165_3 or k141_84_64 | -
Adenosylhomocysteinase | S-Adenosyl-L-homocysteine + H2O ⇌ Adenosine + L-Homocysteine | cytosol | 3.3.1.1 | k141_84_13 | -
Cystathionine beta synthase | L-Homocysteine + L-Serine → L-Cystathionine + H2O | cytosol | 4.2.1.22 | k141_165_4 | -
Homocysteine S-methyltransferase | S-Adenosyl-L-methionine + L-Homocysteine → S-Adenosyl-L-homocysteine + H+ + L-Methionine | cytosol | 2.1.1.10 | k141_206_44 | -
S-adenosylhomocysteine nucleosidase | S-Adenosyl-L-homocysteine + H2O → Adenine + S-Ribosyl-L-homocysteine | cytosol | 3.2.2.9 | k141_84_13 | -
S-ribosylhomocysteine cleavage enzyme | S-Ribosyl-L-homocysteine → 4,5-dihydroxy-2,3-pentanedione + L-Homocysteine | cytosol | 4.4.1.21 | k141_165_2 | -
4,5-dihydroxy-2,3-pentanedione cyclization (spontaneous) | 4,5-dihydroxy-2,3-pentanedione → H2O + 4-hydroxy-5-methyl-3(2H)-furanone | cytosol | - | none (spontaneous) | -
MS_1 | L-Homocysteine + 5 Methyltetrahydropteroyltri L glutamate C25H36N8O12 ⇌ Tetrahydropteroyltri L glutamate C24H34N8O12 + L-Methionine | cytosol | - | k141_84_57 | -
Methionine transaminase | 4-Methylthio-2-oxobutanoate + L-Glutamate ⇌ 2-Oxoglutarate + H+ + L-Methionine | cytosol | 2.6.1.5, 2.6.1.57 | k141_219_9 | -
Methionine adenosyltransferase | ATP + H2O + L-Methionine → S-Adenosyl-L-methionine + Phosphate + Diphosphate | cytosol | 2.5.1.6 | k141_188_30 or k141_73_1 or (k141_188_30 and k141_73_1) | -
Cytosine 5 methyltransferase | S-Adenosyl-L-methionine + Cytosine ⇌ 5-Methylcytosine + S-Adenosyl-L-homocysteine + H+ | cytosol | 2.1.1.37 | - | -
Methionine g lyase | H2O + L-Methionine → 2-Oxobutanoate + Methanethiol + Ammonium | cytosol | 4.4.1.11 | k141_15_1 or k141_165_3 | -
O acetylhomoserine  thiol  lyase | O Acetyl L homoserine + Methanethiol → Acetate + H+ + L-Methionine | cytosol | 2.5.1.49 | k141_29_49 | -
O succinylhomoserine lyase  H2S | Hydrogen sulfide + O-Succinyl-L-homoserine ⇌ L-Homocysteine + Succinate + H+ | cytosol | 2.5.1.-, 2.5.1.48 | k141_165_3 | -
O-succinylhomoserine lyase (H2S) | Hydrogen sulfide + O-Succinyl-L-homoserine ⇌ H+ + L-Homocysteine + Succinate | cytosol | 2.5.1.-, 2.5.1.48 | k141_165_3 | -
Methionine synthase | 5-Methyltetrahydrofolate + L-Homocysteine → H+ + L-Methionine + 5,6,7,8-Tetrahydrofolate | cytosol | 2.1.1.13 | - | -
Acireductone dioxygenase | 1,2-Dihydroxy-5-(methylthio)pent-1-en-3-one + O2 → 4-Methylthio-2-oxobutanoate + Formate + H+ | cytosol | 1.13.11.54 | - | -
L-methionine-S-oxide reductase | L-Methionine Sulfoxide + Reduced thioredoxin → H2O + L-Methionine + Oxidized thioredoxin | cytosol | 1.8.4.13, 1.8.4.14 | k141_127_58 or k141_158_19 or k141_15_10 or k141_173_8 or k141_32_25 or k141_78_11 or (k141_127_58 and k141_158_19) or (k141_158_19 and k141_15_10) or (k141_158_19 and k141_173_8) or (k141_158_19 and k141_32_25) | -
L-methionine-R-sulfoxide reductase | L-methionine-R-sulfoxide + Reduced thioredoxin → H2O + L-Methionine + Oxidized thioredoxin | cytosol | 1.8.4.14 | k141_158_19 or k141_15_10 or k141_32_25 or k141_78_11 or (k141_158_19 and k141_15_10) or (k141_158_19 and k141_32_25) or (k141_158_19 and k141_78_11) | -
Homoserine O-succinyltransferase | L-Homoserine + Succinyl-CoA → Coenzyme A + O-Succinyl-L-homoserine | cytosol | 2.3.1.46 | - | -
O succinylhomoserine lyase  elimination   reversible | H2O + O-Succinyl-L-homoserine → 2-Oxobutanoate + H+ + Ammonium + Succinate | cytosol | 2.5.1.48, 4.2.99.9 | k141_165_3 | -

Genes: k141_84_13, k141_29_49, k141_165_3, k141_219_9, k141_15_1, k141_122_52, k141_84_64, k141_165_4, k141_206_44, k141_188_30, k141_73_1, k141_127_58, k141_158_19, k141_15_10, k141_173_8, k141_32_25, k141_78_11, k141_84_57, k141_165_2

Subsystem: Methionine Metabolism